One subsystem of CAG-269_sp944387495 (ParkinsonLab/Chicken_microbiome), a genome-scale metabolic model of an organism or community that the file does not name: 9 reactions and 1 gene.

1. (3R)-3-Hydroxyacyl-CoA:NADP+ oxidoreductase, EC 1.1.1.36
   NADP + (R)-3-Hydroxyacyl-CoA <=> H+ + NADPH + 3-Oxoacyl-CoA  (cytosol)
   Genes: k141_193_5822_5091

2. 3_Hydroxybutyryl_CoA_reductase, EC 1.1.1.36
   NAD + M_3_Hydroxybutyryl_CoA <=> 2 H+ + NADH + Acetoacetyl-CoA  (cytosol)
   Genes: k141_193_5822_5091

3. (R)-3-Hydroxybutanoyl-CoA:NADP+ oxidoreductase, EC 1.1.1.36
   H+ + NADPH + Acetoacetyl-CoA => NADP + (R)-3-Hydroxybutanoyl-CoA  (cytosol)
   Genes: k141_193_5822_5091

4. (S)-3-Hydroxybutanoyl-CoA:NADP+ oxidoreductase, EC 1.1.1.36
   2 H+ + NADPH + Acetoacetyl-CoA => NADP + 3-Hydroxybutanoyl-CoA  (cytosol)
   Genes: k141_193_5822_5091

5. (3R)-3-Hydroxyacyl-CoA:NADP+ oxidoreductase, EC 1.1.1.36
   H+ + NADPH + 3-Oxodecanoyl-CoA <=> NADP + (R)-Hydroxydecanoyl-CoA  (cytosol)
   Genes: k141_193_5822_5091

6. (R)-Hydroxyacyl-CoA:NADP oxidoreductase, EC 1.1.1.36
   H+ + NADPH + 3-Oxododecanoyl-CoA <=> NADP + (R)-3-Hydroxydodecanoyl-CoA  (cytosol)
   Genes: k141_193_5822_5091

7. (3R)-3-Hydroxyacyl-CoA:NADP+ oxidoreductase, EC 1.1.1.36
   H+ + NADPH + 3-Oxotetradecanoyl-CoA <=> NADP + (R)-3-hydroxytetradecanoyl-coa  (cytosol)
   Genes: k141_193_5822_5091

8. (3R)-3-Hydroxyacyl-CoA:NADP+ oxidoreductase, EC 1.1.1.36
   H+ + NADPH + 3-Oxohexanoyl-CoA <=> NADP + (R)-Hydroxyhexanoyl-CoA  (cytosol)
   Genes: k141_193_5822_5091

9. (3R)-3-Hydroxyacyl-CoA:NADP+ oxidoreductase, EC 1.1.1.36
   H+ + NADPH + 3-Oxooctanoyl-CoA <=> NADP + (R)-Hydroxyoctanoyl-CoA  (cytosol)
   Genes: k141_193_5822_5091

Subsystem: PWY-8425